One subsystem of Legionella pneumophila subsp. pneumophila str. Philadelphia 1 (ModelSEED/ProjectNotebooks), a genome-scale metabolic model of Legionella pneumophila subsp. pneumophila str. Philadelphia 1: 15 reactions and 18 genes.
The model file names no subsystems; reactions are grouped by the subsystem or pathway that their identifiers have in BiGG, VMH, KEGG or MetaCyc, so a group may be only a fragment of its pathway.

1. 4,5-Dihydro-4-oxo-5-imidazolepropanoate hydro-lyase, EC 4.2.1.49
   4-Imidazolone-5-propanoate <-> Urocanate + H2O  (cytosol)
   Genes: peg_160

2. 4-imidazolone-5-propanoate amidohydrolase, EC 3.5.2.7
   4-Imidazolone-5-propanoate + H2O -> N-Formimino-L-glutamate  (cytosol)
   Genes: peg_2404

3. 1-(5-Phospho-D-ribosyl)-ATP:pyrophosphate phosphoribosyl-transferase, EC 2.4.2.17
   ATP + PRPP -> PPi + Phosphoribosyl-ATP  (cytosol)
   Genes: peg_2275

4. Phosphoribosyl-ATP pyrophosphohydrolase, EC 3.6.1.31
   H2O + Phosphoribosyl-ATP -> PPi + Phosphoribosyl-AMP  (cytosol)
   Genes: peg_2162

5. 1-(5-phospho-D-ribosyl)-AMP 1,6-hydrolase, EC 3.5.4.19
   Phosphoribosyl-AMP + H2O <-> phosphoribosylformiminoaicar-phosphate  (cytosol)
   Genes: peg_2162

6. N-(5'-Phospho-D-ribosylformimino)-5-amino-1-, EC 5.3.1.16
   phosphoribosylformiminoaicar-phosphate <-> phosphoribulosylformimino-AICAR-phosphate  (cytosol)
   Genes: peg_2164

7. Imidazole-glycerol-3-phosphate synthase, EC 2.4.2.-, 4.1.3.-, 4.3.2.10
   phosphoribulosylformimino-AICAR-phosphate + L-Glutamine -> D-erythro-imidazol-glycerol-phosphate + L-Glutamate + AICAR + H+  (cytosol)
   Genes: peg_2163 or peg_1332 or peg_1331 or peg_2215

8. N-Formimino-L-glutamate formiminohydrolase, EC 3.5.3.8
   L-Glutamate + Formamide -> N-Formimino-L-glutamate + H2O  (cytosol)
   Genes: peg_2402

9. 5-Amino-2-oxopentanoate:2-oxoglutarate aminotransferase, EC 2.6.1.9
   2-Oxoglutarate + L-histidinol-phosphate <-> L-Glutamate + imidazole acetol-phosphate  (cytosol)
   Genes: peg_2217 and peg_834

10. D-erythro-1-(Imidazol-4-yl)glycerol 3-phosphate hydro-lyase, EC 4.2.1.19
   D-erythro-imidazol-glycerol-phosphate -> H2O + imidazole acetol-phosphate  (cytosol)
   Genes: peg_2216

11. L-Histidinol-phosphate phosphohydrolase, EC 3.1.3.15
   H2O + L-histidinol-phosphate -> L-Histidinol + Phosphate + H+  (cytosol)
   Genes: peg_2216

12. L-Histidinol:NAD+ oxidoreductase, EC 1.1.1.23
   L-Histidinol + NAD <-> NADH + L-Histidinal + H+  (cytosol)
   Genes: peg_2274

13. L-Histidinal:NAD+ oxidoreductase, EC 1.1.1.23
   H2O + L-Histidinal + NAD <-> L-Histidine + NADH + 2 H+  (cytosol)
   Genes: peg_2274

14. L-Histidine ammonia-lyase, EC 4.3.1.3
   L-Histidine -> Urocanate + NH3  (cytosol)
   Genes: peg_161

15. Imidazole acetaldehyde:NAD+ oxidoreductase, EC 1.2.1.3
   Imidazole acetaldehyde + H2O + NAD <-> NADH + 2 H+ + 4-Imidazoleacetate  (cytosol)
   Genes: peg_185 or peg_1700 or peg_1105

Genes: peg_160, peg_2164, peg_2404, peg_2275, peg_2402, peg_2217, peg_834, peg_2216, peg_2274, peg_185, peg_1700, peg_1105, peg_161, peg_2162, peg_2163, peg_1332, peg_1331, peg_2215

Subsystem: Histidine metabolism